One subsystem of AGORA2 Campylobacter jejuni subsp jejuni LMG 9081, a genome-scale metabolic model of Campylobacter jejuni subsp jejuni LMG 9081, version 2.01: 207 reactions.

1. 7-Aminoclonazepam diffusion extracellular to periplasm
   7-Aminoclonazepam [extracellular space] ⇌ 7-Aminoclonazepam [periplasm]

2. 7-Aminoclonazepam transport, reversible, hypothetical reaction, periplasmatic
   7-Aminoclonazepam [periplasm] ⇌ 7-Aminoclonazepam [cytosol]

3. acetate diffusion extracellular to periplasm
   Acetate [extracellular space] ⇌ Acetate [periplasm]

4. acetate transporter, periplasmatic
   Acetate [periplasm] ⇌ Acetate [cytosol]

5. Adenine diffusion extracellular to periplasm
   Adenine [extracellular space] ⇌ Adenine [periplasm]

6. 2-Oxoglutarate diffusion extracellular to periplasm
   2-Oxoglutarate [extracellular space] ⇌ 2-Oxoglutarate [periplasm]

7. 2-oxoglutarate reversible transport via symport, periplasmatic
   2-Oxoglutarate [periplasm] + H+ [periplasm] ⇌ 2-Oxoglutarate [cytosol] + H+ [cytosol]

8. L-alanyl-L-aspartate diffusion extracellular to periplasm
   L-alanyl-L-aspartate [extracellular space] ⇌ L-alanyl-L-aspartate [periplasm]

9. L-alanyl-L-aspartate transport via ABC system, periplasmatic
   L-alanyl-L-aspartate [periplasm] + ATP [cytosol] + H2O [cytosol] → ADP [cytosol] + L-alanyl-L-aspartate [cytosol] + H+ [cytosol] + phosphate [cytosol]

10. L-alanyl-L-glutamine diffusion extracellular to periplasm
   L-alanyl-L-glutamine [extracellular space] ⇌ L-alanyl-L-glutamine [periplasm]

11. L-alanyl-L-glutamine transport via ABC system, periplasmatic
   L-alanyl-L-glutamine [periplasm] + ATP [cytosol] + H2O [cytosol] → ADP [cytosol] + L-alanyl-L-glutamine [cytosol] + H+ [cytosol] + phosphate [cytosol]

12. L-alanyl-L-glutamate diffusion extracellular to periplasm
   L-alanyl-L-glutamate [extracellular space] ⇌ L-alanyl-L-glutamate [periplasm]

13. L-alanyl-L-glutamate transport via ABC system, periplasmatic
   L-alanyl-L-glutamate [periplasm] + ATP [cytosol] + H2O [cytosol] → ADP [cytosol] + L-alanyl-L-glutamate [cytosol] + H+ [cytosol] + phosphate [cytosol]

14. L-alanylglycine diffusion extracellular to periplasm
   L-alanylglycine [extracellular space] ⇌ L-alanylglycine [periplasm]

15. L-alanylglycine transport via ABC system, periplasmatic
   L-alanylglycine [periplasm] + ATP [cytosol] + H2O [cytosol] → ADP [cytosol] + L-alanylglycine [cytosol] + H+ [cytosol] + phosphate [cytosol]

16. L-alanyl-L-histidine diffusion extracellular to periplasm
   L-alanyl-L-histidine [extracellular space] ⇌ L-alanyl-L-histidine [periplasm]

17. L-alanyl-L-histidine transport via ABC system, periplasmatic
   L-alanyl-L-histidine [periplasm] + ATP [cytosol] + H2O [cytosol] → ADP [cytosol] + L-alanyl-L-histidine [cytosol] + H+ [cytosol] + phosphate [cytosol]

18. L-alanyl-L-leucine diffusion extracellular to periplasm
   L-alanyl-L-leucine [extracellular space] ⇌ L-alanyl-L-leucine [periplasm]

19. L-alanyl-L-leucine transport via ABC system, periplasmatic
   L-alanyl-L-leucine [periplasm] + ATP [cytosol] + H2O [cytosol] → ADP [cytosol] + L-alanyl-L-leucine [cytosol] + H+ [cytosol] + phosphate [cytosol]

20. L-alanyl-L-threonine diffusion extracellular to periplasm
   L-alanyl-L-threonine [extracellular space] ⇌ L-alanyl-L-threonine [periplasm]

21. L-alanyl-L-threonine transport via ABC system, periplasmatic
   L-alanyl-L-threonine [periplasm] + ATP [cytosol] + H2O [cytosol] → ADP [cytosol] + L-alanyl-L-threonine [cytosol] + H+ [cytosol] + phosphate [cytosol]

22. 7-Amino Nitrozepam diffusion extracellular to periplasm
   7-Amino Nitrozepam [extracellular space] ⇌ 7-Amino Nitrozepam [periplasm]

23. 7-Amino Nitrozepam transport, reversible, hypothetical reaction, periplasmatic
   7-Amino Nitrozepam [periplasm] ⇌ 7-Amino Nitrozepam [cytosol]

24. L-asparagine diffusion extracellular to periplasm
   L-asparagine [extracellular space] ⇌ L-asparagine [periplasm]

25. L-asparagine reversible transport via proton symport, periplasmatic
   L-asparagine [periplasm] + H+ [periplasm] ⇌ L-asparagine [cytosol] + H+ [cytosol]

26. arsenite diffusion extracellular to periplasm
   arsenite [extracellular space] ⇌ arsenite [periplasm]

27. arsenite transport via diffusion, periplasmatic
   arsenite [periplasm] ⇌ arsenite [cytosol]

28. arsenate diffusion extracellular to periplasm
   arsenate [extracellular space] ⇌ arsenate [periplasm]

29. Arsenate transport via permease, periplasmatic
   arsenate [periplasm] ⇌ arsenate [cytosol]

30. L-aspartate diffusion extracellular to periplasm
   L-aspartate [extracellular space] ⇌ L-aspartate [periplasm]

31. L-aspartate reversible transport via proton symport, periplasmatic
   L-aspartate [periplasm] + H+ [periplasm] ⇌ L-aspartate [cytosol] + H+ [cytosol]

32. Benzamide transport via proton symport, periplasm
   Benzamide [periplasm] + H+ [periplasm] ⇌ Benzamide [cytosol] + H+ [cytosol]

33. beta-glucuronidase reaction product export Benzoate, periplasmatic
   benzoate [cytosol] → benzoate [periplasm]

34. benzoate diffusion extracellular to periplasm
   benzoate [extracellular space] ⇌ benzoate [periplasm]

35. chenodeoxycholate diffusion extracellular to periplasm
   chenodeoxycholate [extracellular space] ⇌ chenodeoxycholate [periplasm]

36. calcium(2+) diffusion extracellular to periplasm, EC 3.6.3.8
   calcium(2+) [extracellular space] ⇌ calcium(2+) [periplasm]

37. Calcium transport via proton antiport, irreversible, periplasmatic
   calcium(2+) [periplasm] + H+ [cytosol] → calcium(2+) [cytosol] + H+ [periplasm]

38. cadmium transport out via ABC system, periplasmatic
   ATP [cytosol] + Cadmium [cytosol] + H2O [cytosol] → ADP [cytosol] + Cadmium [periplasm] + H+ [cytosol] + phosphate [cytosol]

39. cadmium transport out via antiport, reversible, periplasmatic
   Cadmium [cytosol] + H+ [periplasm] + potassium [periplasm] ⇌ Cadmium [periplasm] + H+ [cytosol] + potassium [cytosol]

40. Cadmium diffusion extracellular to periplasm
   Cadmium [extracellular space] ⇌ Cadmium [periplasm]

41. potassium transport via uniport reversible (facilitated diffusion), periplasmatic
   potassium [periplasm] ⇌ potassium [cytosol]

42. potassium proton antiporter irreversible, periplasmatic
   H+ [periplasm] + potassium [cytosol] → H+ [cytosol] + potassium [periplasm]

43. potassium diffusion extracellular to periplasm
   potassium [extracellular space] ⇌ potassium [periplasm]

44. ZN2t4, periplasmatic
   H+ [periplasm] + potassium [periplasm] + Zinc [cytosol] ⇌ H+ [cytosol] + potassium [cytosol] + Zinc [periplasm]

45. Zinc diffusion extracellular to periplasm
   Zinc [extracellular space] ⇌ Zinc [periplasm]

46. zinc transport via ABC system, periplasmatic, EC 3.6.3.5
   ATP [cytosol] + H2O [cytosol] + Zinc [periplasm] → ADP [cytosol] + H+ [cytosol] + phosphate [cytosol] + Zinc [cytosol]

47. L-cysteinylglycine diffusion extracellular to periplasm
   L-cysteinylglycine [extracellular space] ⇌ L-cysteinylglycine [periplasm]

48. L-cysteinylglycine transport via ABC system, periplasmatic
   ATP [cytosol] + L-cysteinylglycine [periplasm] + H2O [cytosol] → ADP [cytosol] + L-cysteinylglycine [cytosol] + H+ [cytosol] + phosphate [cytosol]

49. Chloramphenicol diffusion extracellular to periplasm
   Chloramphenicol [extracellular space] ⇌ Chloramphenicol [periplasm]

50. Chloramphenicol transport, reversible, hypothetical reaction, periplasmatic
   Chloramphenicol [periplasm] ⇌ Chloramphenicol [cytosol]

51. Cholate diffusion extracellular to periplasm
   Cholate [extracellular space] ⇌ Cholate [periplasm]

52. Citrate diffusion extracellular to periplasm
   Citrate [extracellular space] ⇌ Citrate [periplasm]

53. citrate transport in via proton symport, periplasmatic
   Citrate [periplasm] + H+ [periplasm] → Citrate [cytosol] + H+ [cytosol]

54. Chloride diffusion extracellular to periplasm
   Chloride [extracellular space] ⇌ Chloride [periplasm]

55. Major Facilitator(MFS) TCDB:2.A.1.14.6, periplasmatic
   Chloride [periplasm] ⇌ Chloride [cytosol]

56. carbon dioxide diffusion extracellular to periplasm
   CO2 [extracellular space] ⇌ CO2 [periplasm]

57. CO2 Transporter via Diffusion, periplasmatic
   CO2 [periplasm] ⇌ CO2 [cytosol]

58. Co2+ diffusion extracellular to periplasm
   Co2+ [extracellular space] ⇌ Co2+ [periplasm]

59. cobalt transport in/out via permease (no H+), periplasmatic
   Co2+ [cytosol] ⇌ Co2+ [periplasm]

60. Cu2+ diffusion extracellular to periplasm
   Cu2+ [extracellular space] ⇌ Cu2+ [periplasm]

61. Copper transport via ABC system, periplasmatic
   ATP [cytosol] + Cu2+ [periplasm] + H2O [cytosol] → ADP [cytosol] + Cu2+ [cytosol] + H+ [cytosol] + phosphate [cytosol]

62. Copper export via ATPase, periplasmatic
   ATP [cytosol] + Cu2+ [cytosol] + H2O [cytosol] → ADP [cytosol] + Cu2+ [periplasm] + H+ [cytosol] + phosphate [cytosol]

63. L-cysteine diffusion extracellular to periplasm
   L-cysteine [extracellular space] ⇌ L-cysteine [periplasm]

64. L-cysteine reversible transport via proton symport, periplasmatic
   L-cysteine [periplasm] + H+ [periplasm] ⇌ L-cysteine [cytosol] + H+ [cytosol]

65. Clonazepam diffusion extracellular to periplasm
   Clonazepam [extracellular space] ⇌ Clonazepam [periplasm]

66. Clonazepam transport, reversible, hypothetical reaction, periplasmatic
   Clonazepam [periplasm] ⇌ Clonazepam [cytosol]

67. deoxycholic acid diffusion extracellular to periplasm
   deoxycholic acid [extracellular space] ⇌ deoxycholic acid [periplasm]

68. laurate diffusion extracellular to periplasm
   laurate [extracellular space] ⇌ laurate [periplasm]

69. Fatty acid (dodecanoate) transport via facilitated irreversible diffusion, periplasmatic
   laurate [periplasm] ⇌ laurate [cytosol]

70. glycochenodeoxycholate diffusion extracellular to periplasm
   glycochenodeoxycholate [extracellular space] ⇌ glycochenodeoxycholate [periplasm]

71. Fe2+ diffusion extracellular to periplasm
   Fe2+ [extracellular space] ⇌ Fe2+ [periplasm]

72. iron (II) transport via ABC system, periplasmatic
   ATP [cytosol] + Fe2+ [periplasm] + H2O [cytosol] → ADP [cytosol] + Fe2+ [cytosol] + H+ [cytosol] + phosphate [cytosol]

73. Fe3+ diffusion extracellular to periplasm
   Fe3+ [extracellular space] ⇌ Fe3+ [periplasm]

74. iron (III) transport via ABC system, periplasmatic, EC 3.6.3.30
   ATP [cytosol] + Fe3+ [periplasm] + H2O [cytosol] → ADP [cytosol] + Fe3+ [cytosol] + H+ [cytosol] + phosphate [cytosol]

75. Ferrichrome diffusion extracellular to periplasm
   Ferrichrome [extracellular space] ⇌ Ferrichrome [periplasm]

76. Ferrichrome transport via ABC module, periplasmatic, EC 3.6.3.34
   ATP [cytosol] + Ferrichrome [periplasm] + H2O [cytosol] → ADP [cytosol] + Ferrichrome [cytosol] + H+ [cytosol] + phosphate [cytosol]

77. Fumarate diffusion extracellular to periplasm
   Fumarate [extracellular space] ⇌ Fumarate [periplasm]

78. fumarate reversible transport via symport, periplasmatic
   Fumarate [periplasm] + H+ [periplasm] ⇌ Fumarate [cytosol] + H+ [cytosol]

79. D-Galactose diffusion extracellular to periplasm
   D-Galactose [extracellular space] ⇌ D-Galactose [periplasm]

80. D-Galactose Transport via Proton Symport, periplasmatic
   D-Galactose [periplasm] + 2 H+ [periplasm] ⇌ D-Galactose [cytosol] + 2 H+ [cytosol]

81. glycolaldehyde diffusion extracellular to periplasm
   glycolaldehyde [extracellular space] ⇌ glycolaldehyde [periplasm]

82. Glycoaldehydye reversible transport, periplasmatic
   glycolaldehyde [periplasm] ⇌ glycolaldehyde [cytosol]

83. Glycocholate diffusion extracellular to periplasm
   glycocholate [extracellular space] ⇌ glycocholate [periplasm]

84. D-glucose diffusion extracellular to periplasm
   D-glucose [extracellular space] ⇌ D-glucose [periplasm]

85. D-glucose transport in via proton symport, periplasmatic
   D-glucose [periplasm] + H+ [periplasm] → D-glucose [cytosol] + H+ [cytosol]

86. L-glutamate diffusion extracellular to periplasm
   L-glutamate [extracellular space] ⇌ L-glutamate [periplasm]

87. Na+/glutamate symport (reversible), periplasmatic
   L-glutamate [periplasm] + Sodium [periplasm] ⇌ L-glutamate [cytosol] + Sodium [cytosol]

88. Glycyl-L-asparagine diffusion extracellular to periplasm
   Glycyl-L-asparagine [extracellular space] ⇌ Glycyl-L-asparagine [periplasm]

89. Glycyl-L-asparagine transport via ABC system, periplasmatic
   ATP [cytosol] + Glycyl-L-asparagine [periplasm] + H2O [cytosol] → ADP [cytosol] + Glycyl-L-asparagine [cytosol] + H+ [cytosol] + phosphate [cytosol]

90. Glycyl-L-aspartate diffusion extracellular to periplasm
   Glycyl-L-aspartate [extracellular space] ⇌ Glycyl-L-aspartate [periplasm]

91. Glycyl-L-aspartate transport via ABC system, periplasmatic
   ATP [cytosol] + Glycyl-L-aspartate [periplasm] + H2O [cytosol] → ADP [cytosol] + Glycyl-L-aspartate [cytosol] + H+ [cytosol] + phosphate [cytosol]

92. Gly-Cys diffusion extracellular to periplasm
   Gly-Cys [extracellular space] ⇌ Gly-Cys [periplasm]

93. Gly-Cys ABC transporter, periplasmatic
   ATP [cytosol] + Gly-Cys [periplasm] + H2O [cytosol] → ADP [cytosol] + Gly-Cys [cytosol] + H+ [cytosol] + phosphate [cytosol]

94. Glycyl-L-glutamine diffusion extracellular to periplasm
   Glycyl-L-glutamine [extracellular space] ⇌ Glycyl-L-glutamine [periplasm]

95. Glycyl-L-glutamine transport via ABC system, periplasmatic
   ATP [cytosol] + Glycyl-L-glutamine [periplasm] + H2O [cytosol] → ADP [cytosol] + Glycyl-L-glutamine [cytosol] + H+ [cytosol] + phosphate [cytosol]

96. Glycyl-L-glutamate diffusion extracellular to periplasm
   Glycyl-L-glutamate [extracellular space] ⇌ Glycyl-L-glutamate [periplasm]

97. Glycyl-L-glutamate transport via ABC system, periplasmatic
   ATP [cytosol] + Glycyl-L-glutamate [periplasm] + H2O [cytosol] → ADP [cytosol] + Glycyl-L-glutamate [cytosol] + H+ [cytosol] + phosphate [cytosol]

98. Glycylleucine diffusion extracellular to periplasm
   Glycylleucine [extracellular space] ⇌ Glycylleucine [periplasm]

99. Transport of Glycylleucine by the Apical Pept1 Amino Acid Transporters, periplasmatic
   Glycylleucine [periplasm] + H+ [periplasm] → Glycylleucine [cytosol] + H+ [cytosol]

100. Glycyl-L-methionine diffusion extracellular to periplasm
   Glycyl-L-methionine [extracellular space] ⇌ Glycyl-L-methionine [periplasm]

101. Glycyl-L-methionine transport via ABC system, periplasmatic
   ATP [cytosol] + Glycyl-L-methionine [periplasm] + H2O [cytosol] → ADP [cytosol] + Glycyl-L-methionine [cytosol] + H+ [cytosol] + phosphate [cytosol]

102. Glycylphenylalanine diffusion extracellular to periplasm
   Glycylphenylalanine [extracellular space] ⇌ Glycylphenylalanine [periplasm]

103. Glycyl-L-phenylalanine transport via ABC system, periplasmatic
   ATP [cytosol] + Glycylphenylalanine [periplasm] + H2O [cytosol] → ADP [cytosol] + Glycylphenylalanine [cytosol] + H+ [cytosol] + phosphate [cytosol]

104. Glycylproline diffusion extracellular to periplasm
   Glycylproline [extracellular space] ⇌ Glycylproline [periplasm]

105. Glycyl-L-proline transport via ABC system, periplasmatic
   ATP [cytosol] + Glycylproline [periplasm] + H2O [cytosol] → ADP [cytosol] + Glycylproline [cytosol] + H+ [cytosol] + phosphate [cytosol]

106. Glycyl-L-tyrosine diffusion extracellular to periplasm
   Glycyl-L-tyrosine [extracellular space] ⇌ Glycyl-L-tyrosine [periplasm]

107. Glycyl-L-tyrosine transport via ABC system, periplasmatic
   ATP [cytosol] + Glycyl-L-tyrosine [periplasm] + H2O [cytosol] → ADP [cytosol] + Glycyl-L-tyrosine [cytosol] + H+ [cytosol] + phosphate [cytosol]

108. Glycine diffusion extracellular to periplasm
   Glycine [extracellular space] ⇌ Glycine [periplasm]

109. Water diffusion extracellular to periplasm
   H2O [extracellular space] ⇌ H2O [periplasm]

110. H2O Transport via Diffusion, periplasmatic
   H2O [periplasm] ⇌ H2O [cytosol]

111. Mercury (Hg+2) ABC transporter, periplasmatic
   ATP [cytosol] + H2O [cytosol] + Hg2+ [cytosol] → ADP [cytosol] + H+ [cytosol] + Hg2+ [periplasm] + phosphate [cytosol]

112. Hg2+ diffusion extracellular to periplasm
   Hg2+ [extracellular space] ⇌ Hg2+ [periplasm]

113. proton diffusion extracellular to periplasm
   H+ [extracellular space] ⇌ H+ [periplasm]

114. L-isoleucine diffusion extracellular to periplasm
   L-isoleucine [extracellular space] ⇌ L-isoleucine [periplasm]

115. L-isoleucine transport via ABC system, periplasmatic
   ATP [cytosol] + H2O [cytosol] + L-isoleucine [periplasm] → ADP [cytosol] + H+ [cytosol] + L-isoleucine [cytosol] + phosphate [cytosol]

116. D-lactate diffusion extracellular to periplasm
   D-lactate [extracellular space] ⇌ D-lactate [periplasm]

117. D-Lactate Transport via Proton Symport, periplasmatic
   H+ [periplasm] + D-lactate [periplasm] ⇌ H+ [cytosol] + D-lactate [cytosol]

118. L-lactate diffusion extracellular to periplasm
   L-lactate [extracellular space] ⇌ L-lactate [periplasm]

119. L-Lactate Reversible Transport via Proton Symport, periplasmatic
   H+ [periplasm] + L-lactate [periplasm] ⇌ H+ [cytosol] + L-lactate [cytosol]

120. L-leucine diffusion extracellular to periplasm
   L-leucine [extracellular space] ⇌ L-leucine [periplasm]

121. L-leucine transport via ABC system, periplasmatic
   ATP [cytosol] + H2O [cytosol] + L-leucine [periplasm] → ADP [cytosol] + H+ [cytosol] + L-leucine [cytosol] + phosphate [cytosol]

122. L-lysine diffusion extracellular to periplasm
   L-lysine [extracellular space] ⇌ L-lysine [periplasm]

123. L-lysine transport out via proton antiport reversible, periplasmatic
   H+ [periplasm] + L-lysine [cytosol] ⇌ H+ [cytosol] + L-lysine [periplasm]

124. Glycodeoxycholic Acid diffusion extracellular to periplasm
   Glycodeoxycholic Acid [extracellular space] ⇌ Glycodeoxycholic Acid [periplasm]

125. (S)-malate(2-) diffusion extracellular to periplasm
   L-malate [extracellular space] ⇌ L-malate [periplasm]

126. na1[c]/malate symporter, periplasmatic
   L-malate [periplasm] + Sodium [periplasm] ⇌ L-malate [cytosol] + Sodium [cytosol]

127. L-malate reversible transport via proton symport, periplasmatic
   H+ [periplasm] + L-malate [periplasm] ⇌ H+ [cytosol] + L-malate [cytosol]

128. methanol diffusion extracellular to periplasm
   methanol [extracellular space] ⇌ methanol [periplasm]

129. Methanol Diffusion, periplasmatic
   methanol [periplasm] ⇌ methanol [cytosol]

130. L-methionyl-L-alanine diffusion extracellular to periplasm
   L-methionyl-L-alanine [extracellular space] ⇌ L-methionyl-L-alanine [periplasm]

131. L-methionyl-L-alanine transport via ABC system, periplasmatic
   ATP [cytosol] + H2O [cytosol] + L-methionyl-L-alanine [periplasm] → ADP [cytosol] + H+ [cytosol] + L-methionyl-L-alanine [cytosol] + phosphate [cytosol]

132. L-methionine-R-sulfoxide diffusion extracellular to periplasm
   L-methionine-R-sulfoxide [extracellular space] ⇌ L-methionine-R-sulfoxide [periplasm]

133. L-methionine R-oxide transport via ABC system, periplasmatic
   ATP [cytosol] + H2O [cytosol] + L-methionine-R-sulfoxide [periplasm] → ADP [cytosol] + H+ [cytosol] + L-methionine-R-sulfoxide [cytosol] + phosphate [cytosol]

134. L-Methionine Sulfoxide diffusion extracellular to periplasm
   L-Methionine Sulfoxide [extracellular space] ⇌ L-Methionine Sulfoxide [periplasm]

135. L-methionine S-oxide transport via ABC system, periplasmatic
   ATP [cytosol] + H2O [cytosol] + L-Methionine Sulfoxide [periplasm] → ADP [cytosol] + H+ [cytosol] + L-Methionine Sulfoxide [cytosol] + phosphate [cytosol]

136. D-Methionine diffusion extracellular to periplasm
   D-Methionine [extracellular space] ⇌ D-Methionine [periplasm]

137. D-methionine transport via ABC system, periplasmatic
   ATP [cytosol] + H2O [cytosol] + D-Methionine [periplasm] → ADP [cytosol] + H+ [cytosol] + D-Methionine [cytosol] + phosphate [cytosol]

138. L-methionine diffusion extracellular to periplasm
   L-methionine [extracellular space] ⇌ L-methionine [periplasm]

139. L-methionine transport via ABC system, periplasmatic
   ATP [cytosol] + H2O [cytosol] + L-methionine [periplasm] → ADP [cytosol] + H+ [cytosol] + L-methionine [cytosol] + phosphate [cytosol]

140. magnesium diffusion extracellular to periplasm
   magnesium [extracellular space] ⇌ magnesium [periplasm]

141. magnesium transport via ABC system, periplasmatic
   ATP [cytosol] + H2O [cytosol] + magnesium [periplasm] → ADP [cytosol] + H+ [cytosol] + magnesium [cytosol] + phosphate [cytosol]

142. magnesium transport in/out via permease (no H+), periplasmatic
   magnesium [cytosol] ⇌ magnesium [periplasm]

143. Menaquinone Secretion/ Uptake (Menaquinone 8), periplasmatic
   Menaquinone 8 [cytosol] ⇌ Menaquinone 8 [periplasm]

144. Menaquinone 8 diffusion extracellular to periplasm
   Menaquinone 8 [extracellular space] ⇌ Menaquinone 8 [periplasm]

145. Mn2+ diffusion extracellular to periplasm
   Mn2+ [extracellular space] ⇌ Mn2+ [periplasm]

146. manganese transport in via proton symport, periplasmatic
   H+ [periplasm] + Mn2+ [periplasm] → H+ [cytosol] + Mn2+ [cytosol]

147. Sodium diffusion extracellular to periplasm
   Sodium [extracellular space] ⇌ Sodium [periplasm]

148. Nicotinate diffusion extracellular to periplasm
   Nicotinate [extracellular space] ⇌ Nicotinate [periplasm]

149. sodium transport out via proton antiport, periplasmatic
   H+ [periplasm] + Sodium [cytosol] → H+ [cytosol] + Sodium [periplasm]

150. Nicotinamide transport by proton symport reversible, periplasmatic
   H+ [cytosol] + Nicotinamide [cytosol] ⇌ H+ [periplasm] + Nicotinamide [periplasm]

151. Nicotinamide diffusion extracellular to periplasm
   Nicotinamide [extracellular space] ⇌ Nicotinamide [periplasm]

152. Nitrosochloramphenicol diffusion extracellular to periplasm
   Nitrosochloramphenicol [extracellular space] ⇌ Nitrosochloramphenicol [periplasm]

153. Nitrosochloramphenicol transport, reversible, hypothetical reaction, periplasmatic
   Nitrosochloramphenicol [periplasm] ⇌ Nitrosochloramphenicol [cytosol]

154. Transport of Ammonium ion, periplasmatic
   Ammonium [periplasm] ⇌ Ammonium [cytosol]

155. Ammonium diffusion extracellular to periplasm
   Ammonium [extracellular space] ⇌ Ammonium [periplasm]

156. NMN diffusion extracellular to periplasm
   NMN [extracellular space] ⇌ NMN [periplasm]

157. Nitrite diffusion extracellular to periplasm
   Nitrite [extracellular space] ⇌ Nitrite [periplasm]

158. Nitrate diffusion extracellular to periplasm
   Nitrate [extracellular space] ⇌ Nitrate [periplasm]

159. Nitrazepam, Benzalin, Neozepam diffusion extracellular to periplasm
   Nitrazepam, Benzalin, Neozepam [extracellular space] ⇌ Nitrazepam, Benzalin, Neozepam [periplasm]

160. Nitrazepam transport, reversible, hypothetical reaction, periplasmatic
   Nitrazepam, Benzalin, Neozepam [periplasm] ⇌ Nitrazepam, Benzalin, Neozepam [cytosol]

161. O2 transport in via diffusion, periplasmatic
   O2 [periplasm] → O2 [cytosol]

162. O2 diffusion extracellular to periplasm
   O2 [extracellular space] ⇌ O2 [periplasm]

163. Oxalate secretion by diffusion, periplasmatic
   oxalate(2-) [cytosol] → oxalate(2-) [periplasm]

164. oxalate(2-) diffusion extracellular to periplasm
   oxalate(2-) [extracellular space] ⇌ oxalate(2-) [periplasm]

165. Lead diffusion extracellular to periplasm
   Lead [extracellular space] ⇌ Lead [periplasm]

166. Lead (Pb+2) ABC transporter, periplasmatic
   ATP [cytosol] + H2O [cytosol] + Lead [cytosol] → ADP [cytosol] + H+ [cytosol] + Lead [periplasm] + phosphate [cytosol]

167. p-Cresol diffusion extracellular to periplasm
   p-Cresol [extracellular space] ⇌ p-Cresol [periplasm]

168. p-cresol transport via proton symport, periplasmatic
   H+ [periplasm] + p-Cresol [periplasm] ⇌ H+ [cytosol] + p-Cresol [cytosol]

169. Protoheme diffusion extracellular to periplasm
   Protoheme [extracellular space] ⇌ Protoheme [periplasm]

170. Heme transport via ABC system, periplasmatic
   ATP [cytosol] + H2O [cytosol] + Protoheme [periplasm] → ADP [cytosol] + H+ [cytosol] + Protoheme [cytosol] + phosphate [cytosol]

171. Pimelate diffusion extracellular to periplasm
   Pimelate [extracellular space] ⇌ Pimelate [periplasm]

172. pimelate transport via diffusion, reversible, periplasmatic
   Pimelate [periplasm] ⇌ Pimelate [cytosol]

173. phosphate transport via ABC system, periplasmatic
   ATP [cytosol] + H2O [cytosol] + phosphate [periplasm] → ADP [cytosol] + H+ [cytosol] + 2 phosphate [cytosol]

174. PIt6b irreversible, periplasmatic
   H+ [periplasm] + phosphate [periplasm] → H+ [cytosol] + phosphate [cytosol]

175. PIt7ir, periplasmatic
   3 Sodium [periplasm] + phosphate [periplasm] → 3 Sodium [cytosol] + phosphate [cytosol]

176. hydrogenphosphate diffusion extracellular to periplasm
   phosphate [extracellular space] ⇌ phosphate [periplasm]

177. (R)-Pantothenate diffusion extracellular to periplasm
   (R)-Pantothenate [extracellular space] ⇌ (R)-Pantothenate [periplasm]

178. Pantothenate sodium symporter, periplasmatic
   Sodium [periplasm] + (R)-Pantothenate [periplasm] → Sodium [cytosol] + (R)-Pantothenate [cytosol]

179. Diphosphate export via proton symport, periplasmatic
   H+ [cytosol] + Diphosphate [cytosol] → H+ [periplasm] + Diphosphate [periplasm]

180. Diphosphate diffusion extracellular to periplasm
   Diphosphate [extracellular space] ⇌ Diphosphate [periplasm]

181. L-proline diffusion extracellular to periplasm
   L-proline [extracellular space] ⇌ L-proline [periplasm]

182. Transport of Proline via Pat4, periplasmatic
   L-proline [periplasm] ⇌ L-proline [cytosol]

183. L proline transport in via proton symport, periplasmatic
   H+ [periplasm] + L-proline [periplasm] → H+ [cytosol] + L-proline [cytosol]

184. Na+/Proline-L Symporter, periplasmatic
   Sodium [periplasm] + L-proline [periplasm] → Sodium [cytosol] + L-proline [cytosol]

185. pyruvate diffusion extracellular to periplasm
   Pyruvate [extracellular space] ⇌ Pyruvate [periplasm]

186. Transport of Pyruvate Reversible via Proton Symport, periplasmatic
   H+ [periplasm] + Pyruvate [periplasm] ⇌ H+ [cytosol] + Pyruvate [cytosol]

187. Riboflavin diffusion extracellular to periplasm
   Riboflavin [extracellular space] ⇌ Riboflavin [periplasm]

188. riboflavin transport in via proton symport reversible, periplasmatic
   H+ [periplasm] + Riboflavin [periplasm] ⇌ H+ [cytosol] + Riboflavin [cytosol]

189. L-serine diffusion extracellular to periplasm
   L-serine [extracellular space] ⇌ L-serine [periplasm]

190. Major Facilitator (Mfs) Tcdb:2.A.18.8.1, periplasmatic
   H+ [periplasm] + L-serine [periplasm] → H+ [cytosol] + L-serine [cytosol]

191. Major Facilitator (Mfs) Tcdb:2.A.1.44.1, periplasmatic
   L-serine [periplasm] ⇌ L-serine [cytosol]

192. sulfate diffusion extracellular to periplasm
   sulfate [extracellular space] ⇌ sulfate [periplasm]

193. sulfate transport in via proton symport, periplasmatic
   H+ [periplasm] + sulfate [periplasm] ⇌ H+ [cytosol] + sulfate [cytosol]

194. Spermidine diffusion extracellular to periplasm
   Spermidine [extracellular space] ⇌ Spermidine [periplasm]

195. spermidine transport via ABC system, periplasmatic, EC 3.6.3.31
   ATP [cytosol] + H2O [cytosol] + Spermidine [periplasm] → ADP [cytosol] + H+ [cytosol] + phosphate [cytosol] + Spermidine [cytosol]

196. Succinate diffusion extracellular to periplasm
   Succinate [extracellular space] ⇌ Succinate [periplasm]

197. succinate transport via proton symport, periplasmatic
   H+ [periplasm] + Succinate [periplasm] ⇌ H+ [cytosol] + Succinate [cytosol]

198. Taurine diffusion extracellular to periplasm
   Taurine [extracellular space] ⇌ Taurine [periplasm]

199. Taurocholate diffusion extracellular to periplasm
   taurocholate [extracellular space] ⇌ taurocholate [periplasm]

200. taurochenodeoxycholate diffusion extracellular to periplasm
   taurochenodeoxycholate [extracellular space] ⇌ taurochenodeoxycholate [periplasm]

201. Taurodeoxycholic acid diffusion extracellular to periplasm
   Taurodeoxycholic acid [extracellular space] ⇌ Taurodeoxycholic acid [periplasm]

202. Thiamin diffusion extracellular to periplasm
   Thiamin [extracellular space] ⇌ Thiamin [periplasm]

203. thiamine transport via ABC system, periplasmatic
   ATP [cytosol] + H2O [cytosol] + Thiamin [periplasm] → ADP [cytosol] + H+ [cytosol] + phosphate [cytosol] + Thiamin [cytosol]

204. tetradecanoate (n-C14:0) diffusion extracellular to periplasm
   tetradecanoate (n-C14:0) [extracellular space] ⇌ tetradecanoate (n-C14:0) [periplasm]

205. Tetradecanoate transport via proton symport, periplasmatic
   H+ [periplasm] + tetradecanoate (n-C14:0) [periplasm] → H+ [cytosol] + tetradecanoate (n-C14:0) [cytosol]

206. L-valine diffusion extracellular to periplasm
   L-valine [extracellular space] ⇌ L-valine [periplasm]

207. L-valine transport via ABC system, periplasmatic
   ATP [cytosol] + H2O [cytosol] + L-valine [periplasm] → ADP [cytosol] + H+ [cytosol] + phosphate [cytosol] + L-valine [cytosol]

Subsystem: Transport, periplasmatic